Lactobacillus ingluviei str. Autruche 4 (Tjmoutinho/Lactobacillus): Lysine biosynthesis
Organism: Limosilactobacillus ingluviei str. Autruche 4
7 reactions and 4 genes.
The model file names no subsystems; reactions are grouped by the subsystem or pathway that their identifiers have in BiGG, VMH, KEGG or MetaCyc, so a group may be only a fragment of its pathway.

1. N6-Acetyl-LL-2,6-diaminoheptanedioate amidohydrolase, EC 3.5.1.47
   H2O + N-acetyl-LL-2,6-diaminopimelate <=> Acetate + LL-2,6-Diaminopimelate  (cytosol)
   Genes: 1203076_._3_._peg_._230

2. LL-2,6-Diaminoheptanedioate 2-epimerase, EC 5.1.1.7
   LL-2,6-Diaminopimelate <=> meso-2,6-Diaminopimelate  (cytosol)
   Genes: 1203076_._3_._peg_._226

3. meso-2,6-diaminoheptanedioate carboxy-lyase (L-lysine-forming), EC 4.1.1.20
   H+ + meso-2,6-Diaminopimelate <=> CO2 + L-Lysine  (cytosol)
   Genes: 1203076_._3_._peg_._228

4. UDP-N-acetylmuramoyl-L-alanyl-D-glutamate:(L)-meso-2,6-diaminoheptanedioate gamma-ligase (ADP-forming), EC 6.3.2.13
   ATP + meso-2,6-Diaminopimelate + UDP-N-acetylmuramoyl-L-alanyl-D-glutamate => ADP + Phosphate + H+ + UDP-N-acetylmuramoyl-L-alanyl-D-gamma-glutamyl-meso-2-6-diaminopimelate  (cytosol)

5. UDP-N-acetylmuramoyl-L-alanyl-D-glutamyl-meso-2,6-diaminoheptanedioate:D-alanyl-D-alanine ligase(ADP-forming), EC 6.3.2.10, 6.3.2.15
   ATP + Ala-Ala + UDP-N-acetylmuramoyl-L-alanyl-D-gamma-glutamyl-meso-2-6-diaminopimelate => ADP + Phosphate + H+ + UDP-N-acetylmuramoyl-L-alanyl-D-glutamyl-6-carboxy-L-lysyl-D-alanyl- D-alanine  (cytosol)

6. rxn03012, EC 3.5.99.-
   L-2-Amino-6-oxopimelate => H2O + H+ + tetrahydrodipicolinate  (cytosol)

7. Acetyl-CoA:L-2,3,4,5-tetrahydrodipicolinate N2-acetyltransferase, EC 2.3.1.89
   H2O + Acetyl-CoA + tetrahydrodipicolinate <=> CoA + L-2-Acetamido-6-oxopimelate  (cytosol)
   Genes: 1203076_._3_._peg_._229

Genes: 1203076_._3_._peg_._229, 1203076_._3_._peg_._226, 1203076_._3_._peg_._230, 1203076_._3_._peg_._228